KBase model GCF_000007605.1: Pentose phosphate pathway
Organism: Chlamydia caviae GPIC
8 reactions and 8 genes.
The model file names no subsystems; reactions are grouped by the subsystem or pathway that their identifiers have in BiGG, VMH, KEGG or MetaCyc, so a group may be only a fragment of its pathway.

reaction | equation | compartment | EC | gene rule | PMID
rxn01333_c0: sedoheptulose-7-phosphate:D-glyceraldehyde-3-phosphate glyceronetransferase | Glyceraldehyde3-phosphate + Sedoheptulose7-phosphate <-> D-fructose-6-phosphate + D-Erythrose4-phosphate | cytosol | 2.2.1.2 | CCA_RS03460 | -
rxn01200_c0: Sedoheptulose-7-phosphate:D-glyceraldehyde-3-phosphate glycolaldehyde transferase | Glyceraldehyde3-phosphate + Sedoheptulose7-phosphate <-> ribose-5-phosphate + D-Xylulose5-phosphate | cytosol | 2.2.1.1 | CCA_RS04370 | -
rxn00777_c0: D-ribose-5-phosphate aldose-ketose-isomerase | ribose-5-phosphate <-> D-Ribulose5-phosphate | cytosol | 5.3.1.6 | CCA_RS03190 | -
rxn01116_c0: D-Ribulose-5-phosphate 3-epimerase | D-Ribulose5-phosphate <-> D-Xylulose5-phosphate | cytosol | 5.1.3.1 | CCA_RS02785 | -
rxn00770_c0: ATP:D-ribose-5-phosphate diphosphotransferase | ATP + ribose-5-phosphate <-> AMP + H+ + PRPP | cytosol | 2.7.6.1 | CCA_RS02880 | -
rxn01975_c0: beta-D-Glucose-6-phosphate:NADP+ 1-oxoreductase | NADP + beta-D-Glucose 6-phosphate <-> NADPH + H+ + 6-phospho-D-glucono-1-5-lactone | cytosol | 1.1.1.49 | CCA_RS02730 | -
rxn01476_c0: 6-Phospho-D-glucono-1,5-lactone lactonohydrolase | H2O + 6-phospho-D-glucono-1-5-lactone -> H+ + 6-Phospho-D-gluconate | cytosol | 3.1.1.31 | CCA_RS02725 | -
rxn01115_c0: 6-Phospho-D-gluconate:NADP+ 2-oxidoreductase (decarboxylating) | NADP + 6-Phospho-D-gluconate -> NADPH + CO2 + D-Ribulose5-phosphate | cytosol | 1.1.1.351, 1.1.1.44 | CCA_RS02175 | -